Arginine and proline metabolism in Porphyromonas asaccharolytica DSM 20707
Subsystem of EMBL GEMs Porphyromonas asaccharolytica DSM 20707, a genome-scale metabolic model of Porphyromonas asaccharolytica DSM 20707. It holds 4 reactions and 3 genes.
The model file names no subsystems; reactions are grouped by the subsystem or pathway that their identifiers have in BiGG, VMH, KEGG or MetaCyc, so a group may be only a fragment of its pathway.

1. Aminopeptidase (pro-gly)
   H2O + L-Prolinylglycine -> Glycine + L-Proline  (cytosol)
   Genes: PORAS_RS05055

2. Arginine decarboxylase, EC 4.1.1.19
   L-Arginine + H+ -> Agmatine + CO2  (cytosol)

3. Carbamoyl-phosphate synthase (glutamine-hydrolysing), EC 6.3.5.5
   2 ATP + L-Glutamine + H2O + Bicarbonate -> 2 ADP + Carbamoyl phosphate + L-Glutamate + 2 H+ + Phosphate  (cytosol)
   Genes: carB or (carB and carA)

4. Gamma-hydroxybutyrate dehydrogenase (NADH), EC 1.1.1.61
   H+ + Nicotinamide adenine dinucleotide - reduced + Succinic semialdehyde <-> Gamma-hydroxybutyrate + Nicotinamide adenine dinucleotide  (cytosol)